Cardiolipin Biosynthesis CL(20:5(5Z,8Z,11Z,14Z,17Z)/18:4(6Z,9Z,12Z,15Z)/20:4(5Z,8Z,11Z,14Z)/16:0) (SMP0244566)

Organism: Homo sapiens
Category: Metabolite Pathway / Metabolic

Description:
Cardiolipin (CL) is an important component of the inner mitochondrial membrane where it constitutes about 20% of the total lipid composition. It is essential for the optimal function of numerous enzymes that are involved in mitochondrial energy metabolism (Wikipedia). Cardiolipin biosynthesis occurs mainly in the mitochondria, but there also exists an alternative synthesis route for CDP-diacylglycerol that takes place in the endoplasmic reticulum. This second route may supplement this pathway. All membrane-localized enzymes are coloured dark green in the image. First, dihydroxyacetone phosphate (or glycerone phosphate) from glycolysis is used by the cytosolic enzyme glycerol-3-phosphate dehydrogenase [NAD(+)] to synthesize sn-glycerol 3-phosphate. Second, the mitochondrial outer membrane enzyme glycerol-3-phosphate acyltransferase esterifies an acyl-group to the sn-1 position of sn-glycerol 3-phosphate to form 1-acyl-sn-glycerol 3-phosphate (lysophosphatidic acid or LPA). Third, the enzyme 1-acyl-sn-glycerol-3-phosphate acyltransferase converts LPA into phosphatidic acid (PA or 1,2-diacyl-sn-glycerol 3-phosphate) by esterifying an acyl-group to the sn-2 position of the glycerol backbone. PA is then transferred to the inner mitochondrial membrane to continue cardiolipin synthesis. Fourth, magnesium-dependent phosphatidate cytidylyltransferase catalyzes the conversion of PA into CDP-diacylglycerol. Fifth, CDP-diacylglycerol--glycerol-3-phosphate 3-phosphatidyltransferase synthesizes phosphatidylglycerophosphate (PGP). Sixth, phosphatidylglycerophosphatase and protein-tyrosine phosphatase dephosphorylates PGP to form phosphatidylglycerol (PG). Last, cardiolipin synthase catalyzes the synthesis of cardiolipin by transferring a phosphatidyl group from a second CDP-diacylglycerol to PG. It requires a divalent metal cation cofactor.

Reactions among these elements:
1. Dihydroxyacetone phosphate + NADH => Glycerol 3-phosphate + NAD; catalysed by Glycerol-3-phosphate dehydrogenase [NAD(+)], cytoplasmic (GPD1)
2. Eicosapentaenoyl-CoA + Glycerol 3-phosphate => Coenzyme A + LysoPA(20:5(5Z,8Z,11Z,14Z,17Z)/0:0); catalysed by Glycerol-3-phosphate acyltransferase (GPAM)

Proteins:
Glycerol-3-phosphate dehydrogenase [NAD(+)], cytoplasmic (GPD1, P21695); 1-Acyl-sn-glycerol-3-phosphate acyltransferase epsilon (AGPAT5, Q9NUQ2); Phosphatidate cytidylyltransferase 2 (CDS2, O95674); CDP-diacylglycerol--glycerol-3-phosphate 3-phosphatidyltransferase, mitochondrial (PGS1, Q32NB8); Phosphatidylglycerophosphatase and protein-tyrosine phosphatase 1 (PTPMT1, Q8WUK0); Cardiolipin synthase (CRLS1, Q9UJA2); Glycerol-3-phosphate acyltransferase

Genes in the diagram:
GPAM

Metabolites:
CDP-DG(20:4(5Z,8Z,11Z,14Z)/16:0); Coenzyme A; Cytidine monophosphate; Cytidine triphosphate; Dihydroxyacetone phosphate; Eicosapentaenoyl-CoA; Glycerol 3-phosphate; Hydrogen Ion; LysoPA(20:5(5Z,8Z,11Z,14Z,17Z)/0:0); NAD; NADH; PA(20:5(5Z,8Z,11Z,14Z,17Z)/18:4(6Z,9Z,12Z,15Z)); PG(16:0/16:0); Phosphate; Pyrophosphate; Stearidonoyl-CoA; Water

References:
PMID 16678169, PMID 21173190, PMID 22409430, PMID 18238778, PMID 16460752, PMID 24549054, PMID 7772607, PMID 14702039, PMID 17974005